reduced_model_ZeLa_P4_Bio144 (LewisLabUCSD/iCHO3K): N-GLYCAN METABOLISM
Organism: an organism or community that the file does not name
22 reactions and 26 genes.

1. UDP-GlcNAc:betaGal beta-1,3-N-acetylglucosaminyltransferase 3, Golgi apparatus
   udpgalactose + d-galactosyl-n-acylsphingosine → proton + udp c9h11n2o12p2 + digalactosylceramide  (Golgi apparatus)
   Genes: A4galt

2. glycosylasparaginase, lysosomal
   h2o + n-acetyl-beta-d-glucosaminyl-1,2-alpha-d-mannosyl-1,3-(n-acetyl-beta-d-glucosaminyl-1,2-alpha-d-mannosyl-1,6)-(n-acetyl-beta-d-glucosaminyl-1,4)-beta-d-mannosyl-1,4-n-acetyl-beta-d-glucosaminyl-r → n2m2nmasn (w/o peptide linkage) + protein-linked asparagine residue (n-glycosylation site)  (lysosome)
   Genes: Aga

3. endo-beta-N-acetylglucosaminidase, lysosomal
   h2o + n2m2nmasn (w/o peptide linkage) → n-acetyl-d-glucosamine + reducing glcnac removed form of n2m2nmasn (w/o peptide)  (lysosome)

4. beta-N-acetylhexosaminidase, lysosomal
   3 h2o + reducing glcnac removed form of n2m2nmasn (w/o peptide) → 3 n-acetyl-d-glucosamine + (alpha-d-mannosyl)2-beta-d-mannosyl-n-acetylglucosamine  (lysosome)
   Genes: LOC100756663 or LOC100756951 or LOC100766960 or Hexa or Hexd

5. alpha-mannosidase, lysosomal
   2 h2o + (alpha-d-mannosyl)2-beta-d-mannosyl-n-acetylglucosamine → 2 d-mannose + beta-1,4-mannose-n-acetylglucosamine  (lysosome)
   Genes: Man2b1 or Man2b2

6. beta-mannosidase, lysosomal
   h2o + beta-1,4-mannose-n-acetylglucosamine → n-acetyl-d-glucosamine + d-mannose  (lysosome)
   Genes: Manba or LOC103159932

7. glycosylasparaginase, lysosomal
   h2o + de-fuc form of pa6 → de-fuc form of pa6 (w/o peptide linkage) + protein-linked asparagine residue (n-glycosylation site)  (lysosome)
   Genes: Aga

8. endo-beta-N-acetylglucosaminidase, lysosomal
   h2o + de-fuc form of pa6 (w/o peptide linkage) → n-acetyl-d-glucosamine + de-fuc, reducing glcnac removed form of pa6 (w/o peptide linkage)  (lysosome)

9. sialidase, lysosomal
   2 h2o + de-fuc, reducing glcnac removed form of pa6 (w/o peptide linkage) → de-fuc, reducing glcnac removed, de-sia form of pa6 (w/o peptide linkage) + 2 n-acetylneuraminate  (lysosome)
   Genes: Galns and Glb1 and Neu1 and Ctsa

10. beta-galactosidase, lysosomal
   2 h2o + de-fuc, reducing glcnac removed, de-sia form of pa6 (w/o peptide linkage) → de-fuc, reducing glcnac removed, de-sia, de-gal form of pa6 (w/o peptide linkage) + 2 d-galactose  (lysosome)
   Genes: (Galns and Glb1 and Ctsa) or (Glb1 and Ctsa)

11. beta-N-acetylhexosaminidase, lysosomal
   2 h2o + de-fuc, reducing glcnac removed, de-sia, de-gal form of pa6 (w/o peptide linkage) → 2 n-acetyl-d-glucosamine + (alpha-d-mannosyl)2-beta-d-mannosyl-n-acetylglucosamine  (lysosome)
   Genes: LOC100756663 or LOC100756951 or LOC100766960 or Hexa or Hexd

12. Mannosyl (Alpha-1,6-)-Glycoprotein Beta-1,6-N-Acetyl-Glucosaminyltransferase
   udp-n-acetyl-d-glucosamine + nmser → udp c9h11n2o12p2 + n2mser  (Golgi apparatus)
   Genes: Mgat5b

13. CMP-N-acetylneuraminate:beta-D-galactosyl-(1->4)-N-acetyl-beta-D-glucosamine alpha-(2->6)-N-acetylneuraminyltransferase
   cmp-n-acetylneuraminate + galactosyl, n-acetylglucosaminyl, fucosyl-polypeptide → cmp c9h12n3o8p + n-acetylneuraminate, galactosyl, n-acetylglucosaminyl, fucosyl-polypeptide  (Golgi apparatus)
   Genes: St6gal1 or St6gal2

14. Dolichyl beta-D-glucosyl phosphate flippase (CHO)
   dolichyl beta-d-glucosyl phosphate [cytosol] → dolichyl beta-d-glucosyl phosphate [endoplasmic reticulum]

15. Dolichyl-beta-D-glucosyl-phosphate dolichylphosphohydrolase (CHO)
   h2o + dolichyl beta-d-glucosyl phosphate → proton + d-glucose + dolichyl phosphate(2-)  (endoplasmic reticulum)

16. dolichol phosphate flippase (CHO)
   dolichyl phosphate(2-) [endoplasmic reticulum] → dolichyl phosphate(2-) [cytosol]

17. Dolichyl-phosphate D-mannosyltransferase (CHO)
   gdp-d-mannose + dolichyl phosphate(2-) → gdp c10h12n5o11p2 + dolichyl phosphate d-mannose  (cytosol)
   Genes: Dpm3 and Dpm2 and Dpm1

18. dolichol-phosphate mannose flippase (CHO)
   dolichyl phosphate d-mannose [cytosol] → dolichyl phosphate d-mannose [endoplasmic reticulum]

19. UDPglucose:dolichyl-phosphate beta-D-glucosyltransferase (CHO), EC 2.4.1.117
   dolichyl phosphate(2-) + udpglucose → udp c9h11n2o12p2 + dolichyl beta-d-glucosyl phosphate  (cytosol)
   Genes: Alg5

20. decaprenyl-diphosphate synthase, EC 2.5.1.91
   7 isopentenyl diphosphate + farnesyl diphosphate → 7 diphosphate + all trans decaprenyl diphosphate  (cytosol)
   Genes: Pdss1 and Pdss2

21. farnesyltranstransferase (trans,trans,cis-geranylgeranyl diphosphate-generating), EC 2.5.1.-
   isopentenyl diphosphate + farnesyl diphosphate → diphosphate + trans,trans,cis-geranylgeranyl diphosphate  (cytosol)
   Genes: Ggps1

22. (2E, 6E)-Farnesyl Diphosphate Synthase
   diphosphate + trans,trans,cis-geranylgeranyl diphosphate ⇌ dimethylallyl diphosphate + farnesyl diphosphate  (cytosol)
   Genes: Ggps1 or Fdps

Genes: Man2b1, Man2b2, LOC100756663, LOC100756951, LOC100766960, Hexa, Hexd, Manba, LOC103159932, A4galt, Dpm3, Dpm2, Dpm1, Pdss1, Pdss2, Ggps1, Galns, Glb1, Ctsa, Aga, Fdps, Neu1, Alg5, Mgat5b, St6gal1, St6gal2